GCA_000018045.1 (dienerlab/2026_strain_course): menaquinol-12 biosynthesis
Organism: an organism or community that the file does not name
5 reactions and 2 genes.

1. rxn04674 (rxn04674_c0), EC 2.1.1.163
   S-Adenosyl-L-methionine + Demethylphylloquinone -> H+ + S-Adenosyl-homocysteine + Vitamin K1  (cytosol)
   Genes: CP000822_1_144

2. 1,4-dihydroxy-2-naphthoate octaprenyltransferase (rxn08333_c0), EC 2.5.1.74
   1-4-Dihydroxy-2-naphthoate + Farnesylfarnesylgeraniol -> PPi + CO2 + 2-Demethylmenaquinol 8  (cytosol)
   Genes: CP000822_1_2548

3. S-adenosylmethione:2-demthylmenaquinole methyltransferase (menaquinone 8) (rxn08130_c0), EC 2.1.1.163
   S-Adenosyl-L-methionine + 2-Demethylmenaquinol 8 -> H+ + S-Adenosyl-homocysteine + Menaquinol 8  (cytosol)
   Genes: CP000822_1_144

4. 1-4-dihydroxy-2-naphthoate-hexaprenyltransferase (rxn13449_c0), EC 2.5.1.74
   1-4-Dihydroxy-2-naphthoate + all-trans-Hexaprenyl diphosphate -> PPi + CO2 + 2-[(2E,6E,10E,14E,18E)-3,7,11,15,19,23-hexamethyltetracosa-2,6,10,14,18,22-hexaen-1-yl]naphthalene-1,4-diol  (cytosol)
   Genes: CP000822_1_2548

5. RXN-9220 (rxn25456_c0), EC 2.1.1.163
   S-Adenosyl-L-methionine + 2-[(2E,6E,10E,14E,18E)-3,7,11,15,19,23-hexamethyltetracosa-2,6,10,14,18,22-hexaen-1-yl]naphthalene-1,4-diol -> H+ + S-Adenosyl-homocysteine + Menaquinol6  (cytosol)
   Genes: CP000822_1_144